997873.77 (emmamglass/PATHGENN): Porphyrin and chlorophyll metabolism
Organism: Bacteroides caccae CL03T12C61
14 reactions and 24 genes.
The model file names no subsystems; reactions are grouped by the subsystem or pathway that their identifiers have in BiGG, VMH, KEGG or MetaCyc, so a group may be only a fragment of its pathway.
The model names genes by KEGG entries, such as kal:KALB_1452. These are probably homologs, not this organism's own genes.

1. Anaerobic Cobalt Chelatase (rxn37661_c), EC 4.99.1.3
   Co2+ + Sirohydrochlorin <=> Cobalt-precorrin 2 + 2 H+  (cytosol)
   Genes: kal:KALB_1452 or lgo:JCM16774_2166

2. Ferroxidase, Iron Ii:Oxygen Oxidoreductase (rxn31826_c), EC 1.16.3.1
   4 Fe2+ + O2 + 4 H+ <=> 4 fe3 + 2 H2O  (cytosol)
   Genes: saci:Sinac_7157 or nad:NCTC11293_00846 or bcac:CGC64_05885 or dgi:Desgi_3717 or pbor:BSF38_03864

3. Hydroxymethylbilane hydro-lyase(cyclizing) (rxn31104_c), EC 4.2.1.75
   Hydroxymethylbilane <=> UroporphyrinogenIII + H2O  (cytosol)
   Genes: ial:IALB_0540 or bcae:A4V03_18465

4. ATP:cobinamide Cobeta-adenosyltransferase (rxn05029_c), EC 2.5.1.17
   Cobinamide + ATP <=> Triphosphate + Adenosyl cobinamide  (cytosol)
   Genes: bcac:CGC64_02130

5. ATP:cob(I)yrinic acid-a,c-diamide Cobeta-adenosyltransferase (rxn03535_c), EC 2.5.1.17
   Cob(I)yrinate diamide + ATP <=> Adenosyl cobyrinate diamide + Triphosphate  (cytosol)
   Genes: bcac:CGC64_02130

6. Atp:Cob(I)Alamin Co-Beta-Adenosyltransferase (rxn08194_c), EC 2.5.1.17
   Cbl + ATP <=> Calomide + Triphosphate  (cytosol)
   Genes: bcac:CGC64_02130

7. Coproporphyrinogen-Iii:S-Adenosyl-L-Methionine Oxidoreductase(Decarboxylating) (rxn32318_c), EC 1.3.98.3, 1.3.99.22
   CoproporphyrinogenIII + 2 S-Adenosyl-L-methionine <=> ProtoporphyrinogenIX + 2 5'-Deoxyadenosine + 2 CO2 + 2 L-Methionine  (cytosol)
   Genes: csr:Cspa_c34350 or bcac:CGC64_15200 or pet:PEIBARAKI_5567

8. Hydrogenobyrinic-Acid-A,C-Diamide:Cobalt Cobalt-Ligase (Adp-Forming) (rxn10476_c), EC 6.6.1.2
   Hydrogenobyrinate diamide + H2O + ATP + Co2+ <=> Cob(II)yrinate diamide + ADP + Phosphate + 5 H+  (cytosol)
   Genes: bcac:CGC64_14530

9. S-Adenosyl-L-Methionine:Cobalt-Precorrin-5B (C1)-Methyltransferase (rxn07587_c), EC 2.1.1.195
   Cobalt-precorrin 5B + S-Adenosyl-L-methionine <=> Cobalt-precorrin 6 + S-Adenosyl-homocysteine + H+  (cytosol)
   Genes: fpra:CG447_11805 or fpa:FPR_29210 or pth:PTH_0951 or fpr:FP2_02770

10. S-Adenosyl-L-methionine:precorrin-3B C17-methyltransferase (rxn03513_c), EC 2.1.1.131
   Precorrin 3B + S-Adenosyl-L-methionine <=> Precorrin 4 + S-Adenosyl-homocysteine + 2 H+  (cytosol)
   Genes: ful:C4N20_15045

11. precorrin-3B C17-methyltransferase (rxn04047_c), EC 2.1.1.131
   Cobalt-precorrin 3 + S-Adenosyl-L-methionine <=> Cobalt-precorrin 4 + S-Adenosyl-homocysteine + H+  (cytosol)
   Genes: ful:C4N20_15045

12. CobT (rxn38087_c), EC 2.4.2.21
   Dimethylbenzimidazole + Nicotinate ribonucleotide <=> alpha-Ribazole 5'-phosphate + H+ + Niacin  (cytosol)
   Genes: bpl:BURPS1106A_1037

13. Atp-Dependent Ferredoxin:Protochlorophyllide-A 7,8-Oxidoreductase (rxn04160_c), EC 1.18.-.-, 1.3.7.7
   Protochlorophyllide + H2O + ATP + H+ <=> Chlorophyllide + ADP + Phosphate  (cytosol)
   Genes: hcv:FTV88_2641

14. Magnesium-protoporphyrin IX chelatase (rxn38539_c), EC 6.6.1.1
   Mg + Protoporphyrin + H2O + ATP <=> Mg-protoporphyrin IX + ADP + Phosphate + 3 H+  (cytosol)
   Genes: mjd:JDM601_3167 or paut:Pdca_14000 or mka:MK0192

Genes: kal:KALB_1452, lgo:JCM16774_2166, saci:Sinac_7157, nad:NCTC11293_00846, bcac:CGC64_05885, dgi:Desgi_3717, pbor:BSF38_03864, ial:IALB_0540, bcae:A4V03_18465, bcac:CGC64_02130, csr:Cspa_c34350, bcac:CGC64_15200, pet:PEIBARAKI_5567, bcac:CGC64_14530, fpra:CG447_11805, fpa:FPR_29210, pth:PTH_0951, fpr:FP2_02770, bpl:BURPS1106A_1037, hcv:FTV88_2641, ful:C4N20_15045, mjd:JDM601_3167, paut:Pdca_14000, mka:MK0192